One subsystem of 1196167.3 (emmamglass/PATHGENN), a genome-scale metabolic model of Listeria monocytogenes serotype 1/2a str. 10-4754: 7 reactions and 10 genes.
The model file names no subsystems; reactions are grouped by the subsystem or pathway that their identifiers have in BiGG, VMH, KEGG or MetaCyc, so a group may be only a fragment of its pathway.
Identifiers like rsc:RCFBP_11121 are KEGG genes, often of other species, which seem to stand in for this genome's matching genes.

- 4-Carboxymuconolactone + H+ => 3-oxoadipate-enol-lactone + CO2 in the cytosol. 4-Carboxymuconolactone carboxy-lyase (EC 4.1.1.44), encoded by rsc:RCFBP_11121 or mme:Marme_0104 or dti:Desti_1528 or puv:PUV_17820.
- 3-oxoadipate-enol-lactone + H2O <=> 3-Oxoadipate + H+ in the cytosol. 4-Carboxymethylbut-3-en-4-olide enol-lactonohydrolase (EC 3.1.1.24), encoded by ncn:BZZ01_16040 or nsp:BMF81_04601.
- 3-Sulfocatechol + H2O + O2 => 2-Hydroxymuconate + 2 H+ + Sulfite in the cytosol. 2,3-dihydroxybenzenesulfonate 2,3-dioxygenase (EC 1.13.11.2), encoded by lmo:lmo0646.
- 2-Hydroxymuconate <=> 4-Oxalocrotonate in the cytosol. 4-oxalocrotonate tautomerase (EC 5.3.2.-, 5.3.2.6), encoded by lmo:lmo2564.
- 2-Hydroxycyclohexane-1-carboxyl-CoA + NAD => 2-Oxocyclohexane-1-carbonyl-CoA + NADH + H+ in the cytosol. rxn03864 (EC 1.1.1.-), encoded by mll:B1R94_28025.
- 2,3-Dihydroxybenzoate + H+ => CO2 + Catechol in the cytosol. 2,3-Dihydroxybenzoate carboxy-lyase (EC 4.1.1.46), encoded by psin:CAK95_14285.
- Catechol + O2 => 2-Hydroxymuconic semialdehyde + H+ in the cytosol. Catechol:oxygen 2,3-oxidoreductase(decyclizing) (EC 1.13.11.2), encoded by lmo:lmo0646.

Genes: rsc:RCFBP_11121, mme:Marme_0104, dti:Desti_1528, puv:PUV_17820, lmo:lmo0646, ncn:BZZ01_16040, nsp:BMF81_04601, lmo:lmo2564, mll:B1R94_28025, psin:CAK95_14285

Subsystem: Benzoate degradation